De Novo Triacylglycerol Biosynthesis TG(18:1(11Z)/20:2(11Z,14Z)/20:3(8Z,11Z,14Z)) (SMP0066255, PW067265)

Organism: Mus musculus
Category: Metabolic

Summary:
A triglyceride (TG, triacylglycerol, TAG, or triacylglyceride) is an ester derived from glycerol and three fatty acids. Triglycerides are the main constituents of body fat in humans and other animals, as well as vegetable fat. They are also present in the blood to enable the bidirectional transference of adipose fat and blood glucose from the liver, and are a major component of human skin oils (Wikipedia). De novo biosynthesis of triglycerides is also known as the phosphatidic acid pathway, and it is mainly associated with the liver and adipose tissue. All membrane-localized enzymes are coloured dark green in the image. First, dihydroxyacetone phosphate (or glycerone phosphate) from glycolysis is used by the cytosolic enzyme glycerol-3-phosphate dehydrogenase [NAD(+)] to synthesize sn-glycerol 3-phosphate. Second, the mitochondrial outer membrane enzyme glycerol-3-phosphate acyltransferase esterifies an acyl-group to the sn-1 position of sn-glycerol 3-phosphate to form 1-acyl-sn-glycerol 3-phosphate (lysophosphatidic acid or LPA). The next three steps are localized to the endoplasmic reticulum membrane. The enzyme 1-acyl-sn-glycerol-3-phosphate acyltransferase converts LPA into phosphatidic acid (1,2-diacyl-sn-glycerol 3-phosphate) by esterifying an acyl-group to the sn-2 position of the glycerol backbone. Next, magnesium-dependent phosphatidate phosphatase catalyzes the conversion of phosphatidic acid into diacylglycerol. Last, the enzyme diacylglycerol O-acyltransferase synthesizes triacylglycerol from diacylglycerol and a fatty acyl-CoA.

Proteins:
Diacylglycerol O-acyltransferase 1 (Dgat1, Q9Z2A7); Glycerol-3-phosphate acyltransferase 1, mitochondrial (Gpam, Q61586); Phosphatidate phosphatase LPIN1 (Lpin1, Q91ZP3); 1-acyl-sn-glycerol-3-phosphate acyltransferase beta (Agpat2, Q8K3K7); Glycerol-3-phosphate dehydrogenase [NAD(+)], cytoplasmic (Gpd1, P13707)

Metabolites:
Coenzyme A; DG(18:1(11Z)/20:2(11Z,14Z)/0:0); Dihomo-gamma-Linolenoyl-CoA; Dihydroxyacetone phosphate; Eicosadienoyl-CoA; Glycerol 3-phosphate; Hydrogen Ion; LPA(18:1(11Z)/0:0); NAD; NADH; PA(18:1(11Z)/20:2(11Z,14Z)); Phosphate; TG(18:1(11Z)/20:2(11Z,14Z)/20:3(8Z,11Z,14Z)); Water; cis-Vaccenoyl-CoA

Reactions:
1. NADH + Dihydroxyacetone phosphate + Hydrogen Ion => NAD + Glycerol 3-phosphate; enzyme: Glycerol-3-phosphate dehydrogenase [NAD(+)], cytoplasmic (Gpd1)
2. Glycerol 3-phosphate + cis-Vaccenoyl-CoA => Coenzyme A + LPA(18:1(11Z)/0:0); enzyme: Glycerol-3-phosphate acyltransferase 1, mitochondrial (Gpam)
3. Transport: LPA(18:1(11Z)/0:0) [Mitochondrial Outer Membrane] => LPA(18:1(11Z)/0:0) [Endoplasmic Reticulum Membrane]
4. Eicosadienoyl-CoA + LPA(18:1(11Z)/0:0) => Coenzyme A + PA(18:1(11Z)/20:2(11Z,14Z)); enzyme: 1-acyl-sn-glycerol-3-phosphate acyltransferase beta (Agpat2)
5. Water + PA(18:1(11Z)/20:2(11Z,14Z)) => DG(18:1(11Z)/20:2(11Z,14Z)/0:0) + Phosphate; enzyme: Phosphatidate phosphatase LPIN1 (Lpin1)
6. DG(18:1(11Z)/20:2(11Z,14Z)/0:0) + Dihomo-gamma-Linolenoyl-CoA => Coenzyme A + TG(18:1(11Z)/20:2(11Z,14Z)/20:3(8Z,11Z,14Z)); enzyme: Diacylglycerol O-acyltransferase 1 (Dgat1)

Linked pathways:
Glycolysis via Dihydroxyacetone phosphate